glycolysis IV (plant cytosol) in Ectocarpus
Subsystem of 16bestgem Ectocarpus sp6 SP, a genome-scale metabolic model of Ectocarpus. It holds 9 reactions and 59 genes.

- β-D-fructofuranose 6-phosphate + diphosphate <-> H+ + phosphate + β-D-fructofuranose 1,6-bisphosphate in the cytosol. 6-phosphofructokinase (pyrophosphate), encoded by (Ecto_sp6_S_contig73_16474_1 and Ecto_sp6_S_contig100_752_1) or (Ecto_sp6_S_contig31_9441_1).
- β-D-fructofuranose 1,6-bisphosphate <-> D-glyceraldehyde 3-phosphate + glycerone phosphate in the cytosol. 1,6-Diphosphofructose aldolase, encoded by (Ecto_sp6_S_contig27_8200_1) or (Ecto_sp6_S_contig64_15276_1) or (Ecto_sp6_S_contig115_1728_1) or (Ecto_sp6_S_contig10_429_1) or (Ecto_sp6_S_contig9_18157_1) or (Ecto_sp6_S_contig39_11072_1) or (Ecto_sp6_S_contig41_11887_1) or (Ecto_sp6_S_contig23_7218_1) or (Ecto_sp6_S_contig104_961_1) or (Ecto_sp6_S_contig10_519_1) or (Ecto_sp6_S_contig41_11887_1 and Ecto_sp6_S_contig9_18157_1) or (Ecto_sp6_S_contig43_12245_1).
- D-glyceraldehyde 3-phosphate <-> glycerone phosphate in the cytosol. D-Glyceraldehyde-3-phosphate ketol-isomerase, encoded by (Ecto_sp6_S_contig43_12181_1) or (Ecto_sp6_S_contig71_16279_1) or (Ecto_sp6_S_contig5_13169_1 and Ecto_sp6_S_contig413_12010_1) or (Ecto_sp6_S_contig413_12010_1) or (Ecto_sp6_S_contig85_17681_1).
- NAD+ + D-glyceraldehyde 3-phosphate + phosphate <-> H+ + 3-phospho-D-glyceroyl phosphate + NADH in the cytosol. D-Glyceraldehyde-3-phosphate:NAD+ oxidoreductase(phosphorylating), encoded by (Ecto_sp6_S_contig136_3276_1) or (Ecto_sp6_S_contig71_16279_1) or (Ecto_sp6_S_contig95_18599_1) or (Ecto_sp6_S_contig65_15366_1) or (Ecto_sp6_S_contig12_2167_1) or (Ecto_sp6_S_contig62_15058_1) or (Ecto_sp6_S_contig136_3276_1 and Ecto_sp6_S_contig71_16279_1) or (Ecto_sp6_S_contig43_12181_1).
- 3-phospho-D-glycerate + ATP <-> 3-phospho-D-glyceroyl phosphate + ADP in the cytosol. ATP:3-phospho-D-glycerate 1-phosphotransferase, encoded by (Ecto_sp6_S_contig3_8855_1 and Ecto_sp6_S_contig263_8068_1) or (Ecto_sp6_S_contig46_12717_1) or (Ecto_sp6_S_contig21_6532_1) or (Ecto_sp6_S_contig9_18250_1) or (Ecto_sp6_S_contig7_16045_1) or (Ecto_sp6_S_contig88_17866_1) or (Ecto_sp6_S_contig85_17681_1) or (Ecto_sp6_S_contig46_12717_1 and Ecto_sp6_S_contig7_16045_1) or (Ecto_sp6_S_contig20_6304_1 and Ecto_sp6_S_contig85_17681_1 and Ecto_sp6_S_contig20_6305_1) or (Ecto_sp6_S_contig39_11115_1) or (Ecto_sp6_S_contig88_17866_1 and Ecto_sp6_S_contig88_17865_1) or (Ecto_sp6_S_contig88_17865_1).
- 2-phospho-D-glycerate <-> phosphoenolpyruvate + H2O in the cytosol. 2-Phospho-D-glycerate hydro-lyase, encoded by (Ecto_sp6_S_contig237_7324_1 and Ecto_sp6_S_contig157_4334_1) or (Ecto_sp6_S_contig13_2699_1) or (Ecto_sp6_S_contig3_9117_1) or (Ecto_sp6_S_contig63_15166_1).
- H+ + phosphoenolpyruvate + ADP -> pyruvate + ATP in the cytosol. ATP:pyruvate O2-phosphotransferase, encoded by (Ecto_sp6_S_contig33_9892_1) or (Ecto_sp6_S_contig13_2702_1) or (Ecto_sp6_S_contig22_6929_1) or (Ecto_sp6_S_contig12_2033_1) or (Ecto_sp6_S_contig14_3587_1).
- 2-phospho-D-glycerate <-> 3-phospho-D-glycerate in the cytosol. 2-Phospho-D-glycerate 2,3-phosphomutase, encoded by (Ecto_sp6_S_contig51_13561_1 and Ecto_sp6_S_contig113_1576_1) or (Ecto_sp6_S_contig123_2365_1 and Ecto_sp6_S_contig123_2366_1) or (Ecto_sp6_S_contig48_12942_1) or (Ecto_sp6_S_contig41_11931_1) or (Ecto_sp6_S_contig16_4455_1) or (Ecto_sp6_S_contig51_13561_1) or (Ecto_sp6_S_contig28_8463_1) or (Ecto_sp6_S_contig14_3541_1) or (Ecto_sp6_S_contig42_12062_1) or (Ecto_sp6_S_contig40_11815_1) or (Ecto_sp6_S_contig61_14999_1).
- ATP + β-D-fructofuranose 6-phosphate -> H+ + ADP + β-D-fructofuranose 1,6-bisphosphate in the cytosol. 6-phosphofructokinase, encoded by (Ecto_sp6_S_contig100_752_1) or (Ecto_sp6_S_contig73_16474_1) or (Ecto_sp6_S_contig143_3747_1) or (Ecto_sp6_S_contig17_4889_1) or (Ecto_sp6_S_contig73_16474_1 and Ecto_sp6_S_contig100_752_1) or (Ecto_sp6_S_contig31_9441_1).